One subsystem of AGORA2 Acinetobacter baumannii NIPH 1362, a genome-scale metabolic model of Acinetobacter baumannii NIPH 1362, version 2.01: 9 reactions and 17 genes.

reaction | equation | compartment | EC | gene rule | PMID
Carbamoyl-Phosphate Synthase (Glutamine-Hydrolysing) | 2 ATP + L-glutamine + H2O + Bicarbonate => 2 ADP + Carbamoyl phosphate + L-glutamate + 2 H+ + phosphate | cytosol | 6.3.5.5 | 1217642.3.24_1.peg or 1217642.3.25_4.peg | -
aspartate carbamoyltransferase | L-aspartate + Carbamoyl phosphate => N-Carbamoyl-L-aspartate + H+ + phosphate | cytosol | 2.1.3.2 | 1217642.3.1768_5.peg | -
Dihydroorotase | (S)-dihydroorotate + H2O <=> N-Carbamoyl-L-aspartate + H+ | cytosol | 3.5.2.3 | 1217642.3.1767_6.peg or 1217642.3.1831_6.peg | -
CTP Synthase (Glutamine) | ATP + L-glutamine + H2O + UTP => ADP + CTP + L-glutamate + 2 H+ + phosphate | cytosol | 6.3.4.2 | 1217642.3.933_19.peg | -
dihydoorotic acid dehydrogenase (quinone8) | (S)-dihydroorotate + Ubiquinone-8 => Orotate + Ubiquinol-8 | cytosol | 1.3.5.2 | 1217642.3.495_12.peg | -
Orotidine-5-phosphate pyrophosphate phosphoribosyltransferase | Orotate + 5-Phospho-alpha-D-ribose 1-diphosphate => Orotidine 5-phosphate + Diphosphate | cytosol | 2.4.2.10 | 1217642.3.3569_13.peg | -
Orotidine-5-Phosphate Decarboxylase | H+ + Orotidine 5-phosphate => CO2 + UMP | cytosol | 4.1.1.23 | 1217642.3.1319_14.peg | -
dihydroorotic acid (menaquinone-8) | (S)-dihydroorotate + Menaquinone 8 => Menaquinol 8 + Orotate | cytosol | 1.3.5.2 | 1217642.3.495_12.peg | -
yUMP synthetase | alpha-D-Ribose 5-phosphate + uracil <=> H2O + Pseudouridine 5-phosphate | cytosol | 4.2.1.70 | (F982_RS21030 and (F982_RS05545 or F982_RS16845)) or (F982_RS16960 and F982_RS15020 and (F982_RS18435 or F982_RS05625) and F982_RS15160 and unknown genes | -

Subsystem: Pyrimidine synthesis